Fatty acid elongation in Paenibacillus polymyxa (strain SC2)
Subsystem of Path2Models BMID000000140438, a genome-scale metabolic model of Paenibacillus polymyxa (strain SC2). It holds 2 reactions and 1 gene.
The model assigns no subsystems; reactions are grouped by the KEGG pathway of their KEGG reaction, so a group may be only a fragment of its pathway. Arrows are two-way because the pipeline did not curate directions.

1. butanoyl-CoA:acetyl-CoA C-butanoyltransferase, EC 2.3.1.155, 2.3.1.16, 2.3.1.9
   CoA + 3-oxohexanoyl-CoA <=> acetyl-CoA(4-) + butanoyl-CoA  (intracellular)
   Genes: PPSC2_c1256

2. Palmitoyl-CoA hydrolase, EC 3.1.2.2, 3.1.2.22
   H2O + palmitoyl-CoA <=> H(+) + palmitate + CoA  (intracellular)